MegaModel for ASV00410 from 2 GCFs (ModelSEED/ProjectNotebooks): Transport, extracellular
Organism: an organism or community that the file does not name
68 reactions and 62 genes.
The model file names no subsystems; reactions are grouped by the subsystem or pathway that their identifiers have in BiGG, VMH, KEGG or MetaCyc, so a group may be only a fragment of its pathway.

reaction | equation | compartment | EC | gene rule | PMID
26DAPt2r: meso-2,6-Diaminoheptanedioate transport via proton symport, reversible | meso-2,6-Diaminoheptanedioate [extracellular space] + proton [extracellular space] <-> meso-2,6-Diaminoheptanedioate [cytosol] + proton [cytosol] | several | - | - | -
4ABZt2: 4-aminobenzoic acid transport via proton symport | 4-Aminobenzoate [extracellular space] + proton [extracellular space] -> 4-Aminobenzoate [cytosol] + proton [cytosol] | several | - | - | -
5FURAt: 5-Fluorouracil transport via Faciliated Diffusion | 5-Fluorouracil [extracellular space] <-> 5-Fluorouracil [cytosol] | several | - | - | -
ACALDt: Acetaldehyde Reversible Transport | Acetaldehyde [extracellular space] <-> Acetaldehyde [cytosol] | several | - | - | -
ACtr: acetate transporter | Acetate [extracellular space] <-> Acetate [cytosol] | several | - | - | -
ALAASPabc: L-alanyl-L-aspartate transport via ABC system | L-alanyl-L-aspartate [extracellular space] + ATP [cytosol] + Water [cytosol] -> ADP [cytosol] + L-alanyl-L-aspartate [cytosol] + proton [cytosol] + hydrogenphosphate [cytosol] | several | - | g.24438.CDS.106 or g.24438.CDS.1286 or g.24438.CDS.1715 or g.24438.CDS.1659 or g.24438.CDS.1584 or g.24438.CDS.875 or g.24438.CDS.1333 or g.24438.CDS.541 or g.24438.CDS.1153 or g.24438.CDS.165 or g.24438.CDS.1838 or g.24438.CDS.1212 or g.24438.CDS.1694 or g.24438.CDS.1496 or g.24438.CDS.1367 or g.24438.CDS.859 | -
ALAGLNabc: L-alanyl-L-glutamine transport via ABC system | L-alanyl-L-glutamine [extracellular space] + ATP [cytosol] + Water [cytosol] -> ADP [cytosol] + L-alanyl-L-glutamine [cytosol] + proton [cytosol] + hydrogenphosphate [cytosol] | several | - | g.24438.CDS.1715 or g.24438.CDS.1286 or g.24438.CDS.106 or g.24438.CDS.875 or g.24438.CDS.1584 or g.24438.CDS.1659 or g.24438.CDS.1333 or g.24438.CDS.541 or g.24438.CDS.1153 or g.24438.CDS.1694 or g.24438.CDS.1496 or g.24438.CDS.1367 or g.24438.CDS.859 or g.24438.CDS.165 or g.24438.CDS.1838 or g.24438.CDS.1212 | -
ALAGLUabc: L-alanyl-L-glutamate transport via ABC system | L-alanyl-L-glutamate [extracellular space] + ATP [cytosol] + Water [cytosol] -> ADP [cytosol] + L-alanyl-L-glutamate [cytosol] + proton [cytosol] + hydrogenphosphate [cytosol] | several | - | g.24438.CDS.106 or g.24438.CDS.1286 or g.24438.CDS.1715 or g.24438.CDS.1584 or g.24438.CDS.875 or g.24438.CDS.1659 or g.24438.CDS.1333 or g.24438.CDS.541 or g.24438.CDS.1153 or g.24438.CDS.1838 or g.24438.CDS.165 or g.24438.CDS.1212 or g.24438.CDS.1496 or g.24438.CDS.1367 or g.24438.CDS.1694 or g.24438.CDS.859 | -
ALAGLYabc: L-alanylglycine transport via ABC system | L-alanylglycine [extracellular space] + ATP [cytosol] + Water [cytosol] -> ADP [cytosol] + L-alanylglycine [cytosol] + proton [cytosol] + hydrogenphosphate [cytosol] | several | - | g.24438.CDS.1715 or g.24438.CDS.1286 or g.24438.CDS.106 or g.24438.CDS.1659 or g.24438.CDS.875 or g.24438.CDS.1584 or g.24438.CDS.541 or g.24438.CDS.1333 or g.24438.CDS.1153 or g.24438.CDS.1367 or g.24438.CDS.1496 or g.24438.CDS.1694 or g.24438.CDS.859 or g.24438.CDS.1838 or g.24438.CDS.165 or g.24438.CDS.1212 | -
ALAHISabc: L-alanyl-L-histidine transport via ABC system | L-alanyl-L-histidine [extracellular space] + ATP [cytosol] + Water [cytosol] -> ADP [cytosol] + L-alanyl-L-histidine [cytosol] + proton [cytosol] + hydrogenphosphate [cytosol] | several | - | g.24438.CDS.1715 or g.24438.CDS.1286 or g.24438.CDS.106 or g.24438.CDS.1659 or g.24438.CDS.1584 or g.24438.CDS.875 or g.24438.CDS.1333 or g.24438.CDS.541 or g.24438.CDS.1153 or g.24438.CDS.1838 or g.24438.CDS.165 or g.24438.CDS.1212 or g.24438.CDS.1496 or g.24438.CDS.1367 or g.24438.CDS.1694 or g.24438.CDS.859 | -
ALALEUabc: L-alanyl-L-leucine transport via ABC system | L-alanyl-L-leucine [extracellular space] + ATP [cytosol] + Water [cytosol] -> ADP [cytosol] + L-alanyl-L-leucine [cytosol] + proton [cytosol] + hydrogenphosphate [cytosol] | several | - | g.24438.CDS.1715 or g.24438.CDS.1286 or g.24438.CDS.106 or g.24438.CDS.875 or g.24438.CDS.1584 or g.24438.CDS.1659 or g.24438.CDS.1333 or g.24438.CDS.541 or g.24438.CDS.1153 or g.24438.CDS.859 or g.24438.CDS.1496 or g.24438.CDS.1367 or g.24438.CDS.1694 or g.24438.CDS.1212 or g.24438.CDS.1838 or g.24438.CDS.165 | -
ALAPAT4te: Transport of Alanine via Pat4 | L-alanine [extracellular space] <-> L-alanine [cytosol] | several | - | 1127131.3.1025.peg or 1127131.3.1544.peg or 1127131.3.1600.peg | -
ALATHRabc: L-alanyl-L-threonine transport via ABC system | L-alanyl-L-threonine [extracellular space] + ATP [cytosol] + Water [cytosol] -> ADP [cytosol] + L-alanyl-L-threonine [cytosol] + proton [cytosol] + hydrogenphosphate [cytosol] | several | - | g.24438.CDS.1286 or g.24438.CDS.1715 or g.24438.CDS.106 or g.24438.CDS.1659 or g.24438.CDS.1584 or g.24438.CDS.875 or g.24438.CDS.541 or g.24438.CDS.1333 or g.24438.CDS.1153 or g.24438.CDS.165 or g.24438.CDS.1838 or g.24438.CDS.1212 or g.24438.CDS.1694 or g.24438.CDS.1367 or g.24438.CDS.1496 or g.24438.CDS.859 | -
BTNabc: Biotin transport via ABC system | Biotin [extracellular space] + ATP [cytosol] + Water [cytosol] -> ADP [cytosol] + Biotin [cytosol] + proton [cytosol] + hydrogenphosphate [cytosol] | several | - | 1127131.3.477_16.peg | -
CAt4i: Calcium transport via proton antiport, irreversible | calcium(2+) [extracellular space] + proton [cytosol] -> calcium(2+) [cytosol] + proton [extracellular space] | several | - | - | -
CGLYabc: L-cysteinylglycine transport via ABC system | L-cysteinylglycine [extracellular space] + ATP [cytosol] + Water [cytosol] -> ADP [cytosol] + L-cysteinylglycine [cytosol] + proton [cytosol] + hydrogenphosphate [cytosol] | several | - | g.24438.CDS.106 or g.24438.CDS.1715 or g.24438.CDS.1286 or g.24438.CDS.1584 or g.24438.CDS.875 or g.24438.CDS.1659 or g.24438.CDS.1153 or g.24438.CDS.1333 or g.24438.CDS.541 or g.24438.CDS.1367 or g.24438.CDS.1496 or g.24438.CDS.1694 or g.24438.CDS.859 or g.24438.CDS.1838 or g.24438.CDS.165 or g.24438.CDS.1212 | -
CO2t: CO2 Transporter via Diffusion | Carbon dioxide [extracellular space] <-> Carbon dioxide [cytosol] | several | - | - | -
DRIBabc: Deoxyribose transport via ABC system | 2-deoxy-D-ribose [extracellular space] + ATP [cytosol] + Water [cytosol] -> ADP [cytosol] + 2-deoxy-D-ribose [cytosol] + proton [cytosol] + hydrogenphosphate [cytosol] | several | - | unknown gene and g.24438.CDS.259 and unknown genes | -
DSERt2r: d_Serine transport via proton symport | D-serine [extracellular space] + proton [extracellular space] <-> D-serine [cytosol] + proton [cytosol] | several | - | g.24438.CDS.1039 or g.24438.CDS.924 or g.24438.CDS.1628 or g.24438.CDS.1060 | -
D_LACt2: D-Lactate Transport via Proton Symport | D-lactate [extracellular space] + proton [extracellular space] <-> proton [cytosol] + D-lactate [cytosol] | several | - | - | -
ETOHt2r: ethanol reversible transport via proton symport | Ethanol [extracellular space] + proton [extracellular space] <-> Ethanol [cytosol] + proton [cytosol] | several | - | - | -
FCSNt: 5-fluorocytosine transport via Faciliated Diffusion | 5-Fluorocytosine [extracellular space] <-> 5-Fluorocytosine [cytosol] | several | - | - | -
FOLABCCte: Folate Transport by ABCa11 | Folate [cytosol] + ATP [cytosol] + Water [cytosol] -> ADP [cytosol] + Folate [extracellular space] + proton [cytosol] + hydrogenphosphate [cytosol] | several | - | 1127131.3.273_26.peg or 1127131.3.274_27.peg or 1127131.3.275_27.peg | -
GALt1r: Galactose Transport (Uniport) | D-Galactose [extracellular space] <-> D-Galactose [cytosol] | several | - | - | -
GALt2_2i: D-Galactose Transport via Proton Symport | D-Galactose [extracellular space] + 2 proton [extracellular space] -> D-Galactose [cytosol] + 2 proton [cytosol] | several | - | g.24438.CDS.424 | -
GLCt2: D-glucose transport in via proton symport | D-glucose [extracellular space] + proton [extracellular space] -> D-glucose [cytosol] + proton [cytosol] | several | - | g.24438.CDS.424 | -
GLYASNabc: Glycyl-L-asparagine transport via ABC system | ATP [cytosol] + Glycyl-L-asparagine [extracellular space] + Water [cytosol] -> ADP [cytosol] + Glycyl-L-asparagine [cytosol] + proton [cytosol] + hydrogenphosphate [cytosol] | several | - | g.24438.CDS.106 or g.24438.CDS.1286 or g.24438.CDS.1715 or g.24438.CDS.1659 or g.24438.CDS.875 or g.24438.CDS.1584 or g.24438.CDS.1153 or g.24438.CDS.1333 or g.24438.CDS.541 or g.24438.CDS.859 or g.24438.CDS.1367 or g.24438.CDS.1496 or g.24438.CDS.1694 or g.24438.CDS.1212 or g.24438.CDS.1838 or g.24438.CDS.165 | -
GLYASPabc: Glycyl-L-aspartate transport via ABC system | ATP [cytosol] + Glycyl-L-aspartate [extracellular space] + Water [cytosol] -> ADP [cytosol] + Glycyl-L-aspartate [cytosol] + proton [cytosol] + hydrogenphosphate [cytosol] | several | - | g.24438.CDS.1715 or g.24438.CDS.1286 or g.24438.CDS.106 or g.24438.CDS.1584 or g.24438.CDS.875 or g.24438.CDS.1659 or g.24438.CDS.1153 or g.24438.CDS.1333 or g.24438.CDS.541 or g.24438.CDS.1496 or g.24438.CDS.1367 or g.24438.CDS.1694 or g.24438.CDS.859 or g.24438.CDS.1838 or g.24438.CDS.165 or g.24438.CDS.1212 | -
GLYCt: Glycerol Transport via Channel | Glycerol [cytosol] <-> Glycerol [extracellular space] | several | - | g.24438.CDS.1825 | -
GLYGLNabc: Glycyl-L-glutamine transport via ABC system | ATP [cytosol] + Glycyl-L-glutamine [extracellular space] + Water [cytosol] -> ADP [cytosol] + Glycyl-L-glutamine [cytosol] + proton [cytosol] + hydrogenphosphate [cytosol] | several | - | g.24438.CDS.1286 or g.24438.CDS.1715 or g.24438.CDS.106 or g.24438.CDS.1659 or g.24438.CDS.875 or g.24438.CDS.1584 or g.24438.CDS.1333 or g.24438.CDS.541 or g.24438.CDS.1153 or g.24438.CDS.859 or g.24438.CDS.1496 or g.24438.CDS.1367 or g.24438.CDS.1694 or g.24438.CDS.1212 or g.24438.CDS.1838 or g.24438.CDS.165 | -
GLYGLUabc: Glycyl-L-glutamate transport via ABC system | ATP [cytosol] + Glycyl-L-glutamate [extracellular space] + Water [cytosol] -> ADP [cytosol] + Glycyl-L-glutamate [cytosol] + proton [cytosol] + hydrogenphosphate [cytosol] | several | - | g.24438.CDS.106 or g.24438.CDS.1286 or g.24438.CDS.1715 or g.24438.CDS.1659 or g.24438.CDS.875 or g.24438.CDS.1584 or g.24438.CDS.1333 or g.24438.CDS.541 or g.24438.CDS.1153 or g.24438.CDS.1496 or g.24438.CDS.1367 or g.24438.CDS.1694 or g.24438.CDS.859 or g.24438.CDS.1838 or g.24438.CDS.165 or g.24438.CDS.1212 | -
GLYLEUPEPT1tc: Transport of Glycylleucine by the Apical Pept1 Amino Acid Transporters | Glycylleucine [extracellular space] + proton [extracellular space] -> Glycylleucine [cytosol] + proton [cytosol] | several | - | g.24438.CDS.1715 or g.24438.CDS.1286 or g.24438.CDS.106 or g.24438.CDS.875 or g.24438.CDS.1584 or g.24438.CDS.1659 or g.24438.CDS.1153 or g.24438.CDS.541 or g.24438.CDS.1333 or g.24438.CDS.165 or g.24438.CDS.1838 or g.24438.CDS.1212 or g.24438.CDS.1694 or g.24438.CDS.1367 or g.24438.CDS.1496 or g.24438.CDS.859 | -
GLYLEUHYDROc: Hydrolysis of Glycylleucine | Glycylleucine + Water <-> Glycine + L-leucine | cytosol | 3.4.11.2 | g.24438.CDS.1391 or g.24438.CDS.1406 or g.24438.CDS.1473 | -
GLYPROPRO1c: Hydrolysis of Prolylglycine | Glycylproline + Water <-> L-proline + Glycine | cytosol | 3.4.13.18 | g.24438.CDS.1406 or g.24438.CDS.1391 or g.24438.CDS.1473 | -
GLYt2r: Glycine Reversible Transport via Proton Symport | Glycine [extracellular space] + proton [extracellular space] <-> Glycine [cytosol] + proton [cytosol] | several | - | 1127131.3.1025_7.peg or 1127131.3.1544_7.peg or 1127131.3.1600_7.peg | -
GLYMETabc: Glycyl-L-methionine transport via ABC system | ATP [cytosol] + Glycyl-L-methionine [extracellular space] + Water [cytosol] -> ADP [cytosol] + Glycyl-L-methionine [cytosol] + proton [cytosol] + hydrogenphosphate [cytosol] | several | - | g.24438.CDS.106 or g.24438.CDS.1715 or g.24438.CDS.1286 or g.24438.CDS.1659 or g.24438.CDS.1584 or g.24438.CDS.875 or g.24438.CDS.1333 or g.24438.CDS.541 or g.24438.CDS.1153 or g.24438.CDS.859 or g.24438.CDS.1694 or g.24438.CDS.1496 or g.24438.CDS.1367 or g.24438.CDS.1212 or g.24438.CDS.165 or g.24438.CDS.1838 | -
GLYPHEabc: Glycyl-L-phenylalanine transport via ABC system | ATP [cytosol] + Glycylphenylalanine [extracellular space] + Water [cytosol] -> ADP [cytosol] + Glycylphenylalanine [cytosol] + proton [cytosol] + hydrogenphosphate [cytosol] | several | - | g.24438.CDS.106 or g.24438.CDS.1286 or g.24438.CDS.1715 or g.24438.CDS.875 or g.24438.CDS.1584 or g.24438.CDS.1659 or g.24438.CDS.1153 or g.24438.CDS.1333 or g.24438.CDS.541 or g.24438.CDS.1367 or g.24438.CDS.1496 or g.24438.CDS.1694 or g.24438.CDS.859 or g.24438.CDS.1838 or g.24438.CDS.165 or g.24438.CDS.1212 | -
GLYPROabc: Glycyl-L-proline transport via ABC system | ATP [cytosol] + Glycylproline [extracellular space] + Water [cytosol] -> ADP [cytosol] + Glycylproline [cytosol] + proton [cytosol] + hydrogenphosphate [cytosol] | several | - | g.24438.CDS.1286 or g.24438.CDS.1715 or g.24438.CDS.106 or g.24438.CDS.1584 or g.24438.CDS.875 or g.24438.CDS.1659 or g.24438.CDS.1333 or g.24438.CDS.541 or g.24438.CDS.1153 or g.24438.CDS.1496 or g.24438.CDS.1367 or g.24438.CDS.1694 or g.24438.CDS.859 or g.24438.CDS.1838 or g.24438.CDS.165 or g.24438.CDS.1212 | -
H2Ot: H2O Transport via Diffusion | Water [extracellular space] <-> Water [cytosol] | several | - | - | -
HG2abc: Mercury (Hg+2) ABC transporter | Hg2+ [cytosol] + ATP [cytosol] + Water [cytosol] -> ADP [cytosol] + proton [cytosol] + Hg2+ [extracellular space] + hydrogenphosphate [cytosol] | several | - | g.24438.CDS.1857 or g.24438.CDS.1943 | -
HMPyrABC: Hydroxymethylpyrimidine transport via ABC | 4-Amino-5-hydroxymethyl-2-methylpyrimidine [extracellular space] + ATP [cytosol] + Water [cytosol] -> 4-Amino-5-hydroxymethyl-2-methylpyrimidine [cytosol] + ADP [cytosol] + proton [cytosol] + hydrogenphosphate [cytosol] | several | - | 1127131.3.804_26.peg or 1127131.3.805_29.peg or 1127131.3.806_28.peg | -
LACTLt: Lactulose transport via proton symport | proton [extracellular space] + Lactulose [extracellular space] <-> proton [cytosol] + Lactulose [cytosol] | several | - | - | -
MALNAt: na1[c]/malate symporter | L-malate [extracellular space] + Sodium [extracellular space] <-> L-malate [cytosol] + Sodium [cytosol] | several | - | g.24438.CDS.1626 | -
METALAabc: L-methionyl-L-alanine transport via ABC system | ATP [cytosol] + Water [cytosol] + L-methionyl-L-alanine [extracellular space] -> ADP [cytosol] + proton [cytosol] + L-methionyl-L-alanine [cytosol] + hydrogenphosphate [cytosol] | several | - | g.24438.CDS.106 or g.24438.CDS.1286 or g.24438.CDS.1715 or g.24438.CDS.875 or g.24438.CDS.1584 or g.24438.CDS.1659 or g.24438.CDS.541 or g.24438.CDS.1333 or g.24438.CDS.1153 or g.24438.CDS.1496 or g.24438.CDS.1367 or g.24438.CDS.1694 or g.24438.CDS.859 or g.24438.CDS.1838 or g.24438.CDS.165 or g.24438.CDS.1212 | -
NH4tb: Transport of Ammonium ion | Ammonium [extracellular space] <-> Ammonium [cytosol] | several | 3.2.1.18 | - | -
NMNP: NMN permease | NMN [extracellular space] -> NMN [cytosol] | several | - | 1127131.3.1856_8.peg | -
O2t: O2 Transport (Diffusion) | O2 [extracellular space] <-> O2 [cytosol] | several | - | - | -
PBt: Lead (Pb+2) ABC transporter | Lead [cytosol] + ATP [cytosol] + Water [cytosol] -> ADP [cytosol] + proton [cytosol] + Lead [extracellular space] + hydrogenphosphate [cytosol] | several | - | g.24438.CDS.1943 or g.24438.CDS.1857 | -
PIt6b: Transport of Orthophosphate | proton [extracellular space] + hydrogenphosphate [extracellular space] <-> proton [cytosol] + hydrogenphosphate [cytosol] | several | 3.2.1.18 | g.24438.CDS.1195 | -
PNTOabc: Pantothenate transport via ECF transporter | ATP [cytosol] + Water [cytosol] + (R)-Pantothenate [extracellular space] -> ADP [cytosol] + proton [cytosol] + hydrogenphosphate [cytosol] + (R)-Pantothenate [cytosol] | several | - | 1127131.3.561.peg | -
PYDAMabc: Pyridoxamine transport via ECF transporter | ATP [cytosol] + Water [cytosol] + Pyridoxamine [extracellular space] -> ADP [cytosol] + proton [cytosol] + hydrogenphosphate [cytosol] + Pyridoxamine [cytosol] | several | - | - | -
PYDXNabc: Pyridoxine transport via ECF transporter | ATP [cytosol] + Water [cytosol] + Pyridoxine [extracellular space] -> ADP [cytosol] + proton [cytosol] + hydrogenphosphate [cytosol] + Pyridoxine [cytosol] | several | - | 1127131.3.192_18.peg | -
PYDXabc: Pyridoxal transport via ECF transporter | ATP [cytosol] + Water [cytosol] + Pyridoxal [extracellular space] -> ADP [cytosol] + proton [cytosol] + hydrogenphosphate [cytosol] + Pyridoxal [cytosol] | several | - | - | -
RIBABCte: D-ribose transport out via ABC system | ATP [cytosol] + Water [cytosol] + D-ribose [cytosol] -> ADP [cytosol] + proton [cytosol] + hydrogenphosphate [cytosol] + D-ribose [extracellular space] | several | - | unknown genes and g.24438.CDS.259 and unknown gene | -
RIBFLVt2r: riboflavin transport in via proton symport reversible | proton [extracellular space] + Riboflavin [extracellular space] <-> proton [cytosol] + Riboflavin [cytosol] | several | - | g.24438.CDS.21 | -
RIBFLVt3: Riboflavin Transport (ATP Dependent) | ATP [cytosol] + Water [cytosol] + Riboflavin [extracellular space] -> ADP [cytosol] + proton [cytosol] + hydrogenphosphate [cytosol] + Riboflavin [cytosol] | several | - | 1127131.3.201.peg | -
SHEMEabc: Siroheme transport via ABC system | ATP [cytosol] + Water [cytosol] + Siroheme [extracellular space] -> Siroheme [cytosol] + ADP [cytosol] + proton [cytosol] + hydrogenphosphate [cytosol] | several | - | - | -
SUCCt2r: succinate transport via proton symport | proton [extracellular space] + Succinate [extracellular space] <-> proton [cytosol] + Succinate [cytosol] | several | - | - | -
THMt3: Thiamine Transport in via Proton Antiport | proton [cytosol] + Thiamin [extracellular space] <-> Thiamin [cytosol] + proton [extracellular space] | several | - | g.24438.CDS.730 | -
XYLt: D-Xylose Reversible Transport | aldehydo-D-xylose [extracellular space] <-> aldehydo-D-xylose [cytosol] | several | - | g.24438.CDS.563 or g.24438.CDS.1351 or g.24438.CDS.251 or (unknown gene and (g.24438.CDS.872 or g.24438.CDS.1335 or g.24438.CDS.701)) | -
r1144: Major Facilitator (Mfs) Tcdb:2.A.18.6.3 | L-glutamate [extracellular space] + Sodium [extracellular space] -> L-glutamate [cytosol] + Sodium [cytosol] | several | - | g.24438.CDS.1007 | -
r1667: Y+Lat2 Utilized Transport | L-arginine [extracellular space] + Ornithine [cytosol] <-> L-arginine [cytosol] + Ornithine [extracellular space] | several | - | 1127131.3.949.peg | -
r2137: Major Facilitator(MFS) TCDB:2.A.1.14.6 | Chloride [extracellular space] <-> Chloride [cytosol] | several | - | g.24438.CDS.388 | -
CD2t6r: cadmium transport out via antiport, reversible | potassium [extracellular space] + Cadmium [cytosol] + proton [extracellular space] <-> potassium [cytosol] + Cadmium [extracellular space] + proton [cytosol] | several | - | g.24438.CDS.1052 | -
Kt1r: potassium transport via uniport reversible (facilitated diffusion) | potassium [extracellular space] <-> potassium [cytosol] | several | - | - | -
Kt3: potassium proton antiporter irreversible | proton [extracellular space] + potassium [cytosol] -> proton [cytosol] + potassium [extracellular space] | several | - | g.24438.CDS.1464 or g.24438.CDS.1538 | -
HISCAT1: Transport of L-Histidine by Y+ Transporter | L-histidine [cytosol] <-> L-histidine [extracellular space] | several | - | 1127131.3.120_16.peg | -
HISt2: L histidine transport in via proton symport | proton [extracellular space] + L-histidine [extracellular space] -> proton [cytosol] + L-histidine [cytosol] | several | - | - | -

Genes: g.24438.CDS.106, g.24438.CDS.1286, g.24438.CDS.1715, g.24438.CDS.1659, g.24438.CDS.1584, g.24438.CDS.875, g.24438.CDS.1333, g.24438.CDS.541, g.24438.CDS.1153, g.24438.CDS.165, g.24438.CDS.1838, g.24438.CDS.1212, g.24438.CDS.1694, g.24438.CDS.1496, g.24438.CDS.1367, g.24438.CDS.859, 1127131.3.1025.peg, 1127131.3.1544.peg, 1127131.3.1600.peg, 1127131.3.477_16.peg, g.24438.CDS.1052, g.24438.CDS.259, g.24438.CDS.1039, g.24438.CDS.924, g.24438.CDS.1628, g.24438.CDS.1060, 1127131.3.273_26.peg, 1127131.3.274_27.peg, 1127131.3.275_27.peg, g.24438.CDS.424, g.24438.CDS.1825, g.24438.CDS.1391, g.24438.CDS.1406, g.24438.CDS.1473, 1127131.3.1025_7.peg, 1127131.3.1544_7.peg, 1127131.3.1600_7.peg, g.24438.CDS.1857, g.24438.CDS.1943, 1127131.3.120_16.peg, 1127131.3.804_26.peg, 1127131.3.805_29.peg, 1127131.3.806_28.peg, g.24438.CDS.1464, g.24438.CDS.1538, g.24438.CDS.1626, 1127131.3.1856_8.peg, g.24438.CDS.1195, 1127131.3.561.peg, 1127131.3.192_18.peg, g.24438.CDS.21, 1127131.3.201.peg, g.24438.CDS.730, g.24438.CDS.563, g.24438.CDS.1351, g.24438.CDS.251, g.24438.CDS.872, g.24438.CDS.1335, g.24438.CDS.701, g.24438.CDS.1007, 1127131.3.949.peg, g.24438.CDS.388